Thiamine metabolism in Enterococcus faecium UAA721
Subsystem of AGORA2 Enterococcus faecium UAA721, a genome-scale metabolic model of Enterococcus faecium UAA721, version 2.01. It holds 5 reactions and 6 genes.

1. hydroxymethylpyrimidine kinase (ATP), EC 2.7.1.49
   4-Amino-5-hydroxymethyl-2-methylpyrimidine + ATP → 4-Amino-2-methyl-5-phosphomethylpyrimidine + ADP + H+  (cytosol)
   Genes: SKC_RS16090
   MetaNetX MNXR2985

2. phosphomethylpyrimidine kinase, EC 2.7.4.7
   4-Amino-2-methyl-5-phosphomethylpyrimidine + ATP → 2-Methyl-4-amino-5-hydroxymethylpyrimidine diphosphate + ADP  (cytosol)
   Genes: 1157459.3.1199_18.peg
   MetaNetX MNXR69768

3. tRNA uracil 4-sulfurtransferase
   Adenylyl-[ThiS protein] + S-sulfanylcysteine-[IscS protein] + NADPH ⇌ AMP + HS-[IscS protein] + NADP+ + Thiocarboxy-[ThiS protein]  (cytosol)
   Genes: 1157459.3.2462_15.peg

4. thiazole phosphate synthesis
   ATP + L-cysteine + 1-deoxy-D-xylulose 5-phosphate + L-tyrosine → 4-Hydroxy-benzyl alcohol + 4-Methyl-5-(2-phosphoethyl)-thiazole + L-alanine + AMP + CO2 + H2O + H+ + Diphosphate  (cytosol)
   Genes: unknown genes and (SKC_RS08680 or SKC_RS11540) and unknown genes
   MetaNetX MNXR69971

5. Thiamin Pyrophosphokinase (Ec 2.7.6.2)
   ATP + Thiamin → AMP + H+ + Thiamine diphosphate  (cytosol)
   Genes: SKC_RS11715
   KEGG R00619; MetaNetX MNXR104886